One subsystem of eciCG875_repaired (xueliang20/MPECMM), a genome-scale metabolic model of Corynebacterium glutamicum ATCC 13032: 7 reactions.
The model file names no subsystems; reactions are grouped by the subsystem or pathway that their identifiers have in BiGG, VMH, KEGG or MetaCyc, so a group may be only a fragment of its pathway.

1. Glutamate dehydrogenase (NADP), EC 1.4.1.13, 1.4.1.3, 1.4.1.4
   1e-06 prot_P31026 + H+ + 2-Oxoglutarate + NADPH + Ammonium ⇌ L-Glutamate + H2O + NADP+  (cytosol)

2. Glutamate Decarboxylase, EC 4.1.1.15
   H+ + L-Glutamate ⇌ CO2 + 4-Aminobutanoate  (cytosol)

3. Glutamate synthase (NADPH), EC 1.4.1.13
   1.1e-05 prot_Q8NTW8 + 5e-06 prot_Q8NTW7 + H+ + 2-Oxoglutarate + NADPH + L-Glutamine ⇌ 2 L-Glutamate + NADP+  (cytosol)

4. Glutaminase, EC 6.3.5.2, 4.3.3.6, 6.3.5.5, 1.4.7.1, 6.3.5.4, 3.5.1.2, 6.3.4.2, 1.4.1.13, 3.5.1.38
   4e-06 prot_Q8NMI4 + H2O + L-Glutamine ⇌ L-Glutamate + Ammonium  (cytosol)

5. Glutamine synthetase, EC 6.3.1.2
   6.8e-05 prot_Q8NNH4 + L-Glutamate + ATP + Ammonium ⇌ H+ + ADP + Phosphate + L-Glutamine  (cytosol)

6. Glutaminase, EC 6.3.5.2, 4.3.3.6, 6.3.5.5, 1.4.7.1, 6.3.5.4, 3.5.1.2, 6.3.4.2, 1.4.1.13, 3.5.1.38
   4e-06 prot_Q8NMT3 + H2O + L-Glutamine ⇌ L-Glutamate + Ammonium  (cytosol)

7. Glutamine synthetase, EC 6.3.1.2
   1e-05 prot_Q79VE3 + L-Glutamate + ATP + Ammonium ⇌ H+ + ADP + Phosphate + L-Glutamine  (cytosol)

Subsystem: Glutamate metabolism